Model Exported from COBRA Toolbox (hongzhonglu/yeast_GEM_multi_omics_analysis): Pyruvate metabolism
Organism: Saccharomyces cerevisiae S288C
16 reactions and 21 genes.

1. (R)-lactate:ferricytochrome-c 2-oxidoreductase
   (R)-lactate + 2 ferricytochrome c → 2 ferrocytochrome c + pyruvate  (cytoplasm)
   Genes: (DLD1 and CYC7) or (DLD1 and CYC1) or (CYC7 and DLD3) or (DLD3 and CYC1)
   Note: MetaNetX ID curated (PR #220)

2. pyruvate carboxylase
   ATP + bicarbonate + pyruvate → ADP + H+ + oxaloacetate + phosphate  (cytoplasm)
   Genes: PYC2 or PYC1

3. oxaloacetate carboxy-lyase (pyruvate-forming)
   H+ + oxaloacetate → CO2 + pyruvate  (cytoplasm)
   Genes: YER010C
   Note: added after new annotation (PR #142)

4. acetyl-CoA synthetase
   acetate + ATP + CoA → acetyl-CoA + AMP + diphosphate  (cytoplasm)
   Genes: ACS1 or ACS2

5. malate synthase
   acetyl-CoA + glyoxylate + H2O → (S)-malate + CoA + H+  (cytoplasm)
   Genes: DAL7 or MLS1

6. acetyl-CoA synthetase nuclear
   acetate + ATP + CoA → acetyl-CoA + AMP + diphosphate  (cytoplasm)
   Genes: ACS2

7. homocitrate synthase
   2-oxoglutarate + acetyl-CoA + H2O → CoA + H+ + homocitrate  (cytoplasm)
   Genes: LYS21 or LYS20
   Note: MetaNetX ID curated (PR #220)

8. aldehyde dehydrogenase (acetylaldehyde, NADP)
   acetaldehyde + H2O + NADP(+) → acetate + 2 H+ + NADPH  (cytoplasm)
   Genes: ALD5 or ALD4

9. L-lactaldehyde:NADP+ 1-oxidoreductase
   H+ + methylglyoxal + NADPH → (S)-lactaldehyde + NADP(+)  (cytoplasm)
   Genes: GRE3 or GRE2

10. lactaldehyde dehydrogenase
   (S)-lactaldehyde + H2O + NAD → (S)-lactate + 2 H+ + NADH  (cytoplasm)
   Genes: GRE2

11. (S)-lactate:ferricytochrome-c 2-oxidoreductase
   (S)-lactate + 2 ferricytochrome c → 2 ferrocytochrome c + pyruvate  (cytoplasm)
   Genes: (CYC7 and CYB2) or (CYC1 and CYB2)
   Note: MetaNetX ID curated (PR #220)

12. lactoylglutathione lyase
   glutathione + methylglyoxal → (R)-S-lactoylglutathione  (cytoplasm)
   Genes: GLO1

13. malate synthase
   acetyl-CoA + glyoxylate + H2O → (S)-malate + CoA + H+  (cytoplasm)
   Genes: MLS1

14. malic enzyme (NAD)
   (S)-malate + NAD → CO2 + NADH + pyruvate  (cytoplasm)
   Genes: MAE1

15. (R)-2-hydroxyglutarate:pyruvate oxidoreductase
   pyruvate + 2-hydroxyglutarate → (R)-lactate + 2-oxoglutarate  (cytoplasm)
   Genes: DLD2 or DLD3

16. homocitrate synthase
   2-oxoglutarate + acetyl-CoA + H2O → CoA + H+ + homocitrate  (cytoplasm)
   Genes: LYS21 or LYS20
   Note: MetaNetX ID curated (PR #220)

Genes: DLD1, CYC7, CYC1, DLD3, CYB2, ACS1, ACS2, ALD5, ALD4, LYS21, LYS20, GRE3, GRE2, GLO1, DAL7, MLS1, MAE1, PYC2, PYC1, YER010C, DLD2